AGORA 1.03 Bacteroides thetaiotaomicron VPI-5482: Fatty acid oxidation
Organism: Bacteroides thetaiotaomicron VPI-5482
3 reactions and 6 genes.

1. Acetyl Coenzyme A Carboxylase, EC 6.4.1.2
   Acetyl-CoA + ATP + Bicarbonate -> ADP + proton + Malonyl-CoA + hydrogenphosphate  (cytosol)
   Genes: 6666666.58896.peg.2049 or 6666666.58896.peg.1542

2. Malonyl Coenzyme A-Acp Transacylase, EC 2.3.1.-, 2.3.1.0, 2.3.1.39
   acyl carrier protein + Malonyl-CoA <-> Coenzyme A + Malonyl-[acyl-carrier protein]  (cytosol)
   Genes: 6666666.58896.peg.833

3. Acetyl Coenzyme A Acp Transacylase, EC 2.3.1.-, 2.3.1.179, 2.3.1.180
   acyl carrier protein + Acetyl-CoA <-> Acetyl-ACP + Coenzyme A  (cytosol)
   Genes: (6666666.58896.peg.134 or 6666666.58896.peg.4088) and 6666666.58896.peg.3589